Lipopolysaccharide biosynthesis - Salmonella enterica subsp. enterica serovar Thompson
KEGG pathway sene00540
Organism: Salmonella enterica subsp. enterica serovar Thompson (Prokaryotes > Bacteria > Enterobacteria > Salmonella)
The steps and any description are KEGG's general ones. This genome's genes are matched to them by orthology.
Class: Metabolism > Glycan biosynthesis and metabolism

[KDO2-lipid A biosynthesis, Raetz pathway, LpxL-LpxM type (module M00060, complete in this genome)]
1) UDP-N-acetyl-alpha-D-glucosamine => UDP-3-O-(3-hydroxytetradecanoyl)-N-acetylglucosamine. (3R)-3-Hydroxytetradecanoyl-[acyl-carrier protein] + UDP-N-acetyl-alpha-D-glucosamine <=> Acyl-carrier protein + UDP-3-O-(3-hydroxytetradecanoyl)-N-acetylglucosamine (R04567, EC 2.3.1.129). Catalysed by UDP-N-acetylglucosamine acyltransferase: IA1_01230.
2) UDP-3-O-(3-hydroxytetradecanoyl)-N-acetylglucosamine => UDP-3-O-(3-hydroxytetradecanoyl)-D-glucosamine. UDP-3-O-(3-hydroxytetradecanoyl)-N-acetylglucosamine + H2O <=> UDP-3-O-(3-hydroxytetradecanoyl)-D-glucosamine + Acetate (R04587, EC 3.5.1.108). Catalysed by UDP-3-O-[3-hydroxymyristoyl] N-acetylglucosamine deacetylase: lpxC (IA1_00675).
3) UDP-3-O-(3-hydroxytetradecanoyl)-D-glucosamine => UDP-2,3-bis(3-hydroxytetradecanoyl)glucosamine. UDP-3-O-(3-hydroxytetradecanoyl)-D-glucosamine + (3R)-3-Hydroxytetradecanoyl-[acyl-carrier protein] <=> UDP-2,3-bis(3-hydroxytetradecanoyl)glucosamine + Acyl-carrier protein (R04550, EC 2.3.1.191). Catalysed by UDP-3-O-[3-hydroxymyristoyl] glucosamine N-acyltransferase: lpxD (IA1_01220).
4) UDP-2,3-bis(3-hydroxytetradecanoyl)glucosamine => Lipid X. UDP-2,3-bis(3-hydroxytetradecanoyl)glucosamine + H2O <=> UMP + Lipid X (R04549, EC 3.6.1.54). Catalysed by UDP-2,3-diacylglucosamine hydrolase: IA1_02820.
5) UDP-2,3-bis(3-hydroxytetradecanoyl)glucosamine + Lipid X => Lipid A disaccharide. UDP-2,3-bis(3-hydroxytetradecanoyl)glucosamine + Lipid X <=> UDP + Lipid A disaccharide (R04606, EC 2.4.1.182). Catalysed by lipid-A-disaccharide synthase: lpxB (IA1_01235).
6) Lipid A disaccharide => 2,3,2'3'-Tetrakis(3-hydroxytetradecanoyl)-D-glucosaminyl-1,6-beta-D-glucosamine 1,4'-bisphosphate. ATP + Lipid A disaccharide <=> ADP + 2,3,2'3'-Tetrakis(3-hydroxytetradecanoyl)-D-glucosaminyl-1,6-beta-D-glucosamine 1,4'-bisphosphate (R04657, EC 2.7.1.130). Catalysed by tetraacyldisaccharide 4'-kinase: lpxK (IA1_04795).
7) 2,3,2'3'-Tetrakis(3-hydroxytetradecanoyl)-D-glucosaminyl-1,6-beta-D-glucosamine 1,4'-bisphosphate => 3-Deoxy-D-manno-octulosonyl-lipid IV(A). 2,3,2'3'-Tetrakis(3-hydroxytetradecanoyl)-D-glucosaminyl-1,6-beta-D-glucosamine 1,4'-bisphosphate + CMP-3-deoxy-D-manno-octulosonate <=> 3-Deoxy-D-manno-octulosonyl-lipid IV(A) + CMP (R04658, EC 2.4.99.12). Catalysed by 3-deoxy-D-manno-octulosonic-acid transferase: IA1_18105.
8) 3-Deoxy-D-manno-octulosonyl-lipid IV(A) => KDO2-lipid IVA. 3-Deoxy-D-manno-octulosonyl-lipid IV(A) + CMP-3-deoxy-D-manno-octulosonate <=> KDO2-lipid IVA + CMP (R05074, EC 2.4.99.13). Catalysed by 3-deoxy-D-manno-octulosonic-acid transferase: IA1_18105.
9) KDO2-lipid IVA => Lauroyl-KDO2-lipid IV(A). Dodecanoyl-[acyl-carrier protein] + KDO2-lipid IVA <=> Lauroyl-KDO2-lipid IV(A) + Acyl-carrier protein (R05146, EC 2.3.1.241). Catalysed by Kdo2-lipid IVA lauroyltransferase/acyltransferase: IA1_05690.
10) Lauroyl-KDO2-lipid IV(A) => KDO2-lipid A. Tetradecanoyl-[acp] + Lauroyl-KDO2-lipid IV(A) <=> KDO2-lipid A + Acyl-carrier protein (R05075, EC 2.3.1.243). Catalysed by lauroyl-Kdo2-lipid IVA myristoyltransferase: IA1_09395.

[Further reactions]
- 1-Dephospho-KDO2-lipid A => 1-PEtN-KDO2-lipid A. Phosphatidylethanolamine + 1-Dephospho-KDO2-lipid A <=> Diacylglycerol + 1-PEtN-KDO2-lipid A (R12202, EC 2.7.8.43). Catalysed by lipid A ethanolaminephosphotransferase: IA1_20915.
- 4'-Dephosphorylated 1-PEtN-KDO-lipid A => H. pylori KDO-lipid A. 4'-Dephosphorylated 1-PEtN-KDO-lipid A + H2O <=> H. pylori KDO-lipid A + (R)-3-(Tetradecanoyloxy)hexadecanoic acid (R12204, EC 3.1.1.-). Catalysed by lipid A 3-O-deacylase: IA1_06555.
- Undecaprenyl phosphate alpha-L-Ara4N + 2,3,2'3'-Tetrakis(3-hydroxytetradecanoyl)-D-glucosaminyl-1,6-beta-D-glucosamine 1,4'-bisphosphate => Lipid IIA. Undecaprenyl phosphate alpha-L-Ara4N + 2,3,2'3'-Tetrakis(3-hydroxytetradecanoyl)-D-glucosaminyl-1,6-beta-D-glucosamine 1,4'-bisphosphate <=> Lipid IIA + di-trans,poly-cis-Undecaprenyl phosphate (R09773, EC 2.4.2.43). Catalysed by 4-amino-4-deoxy-L-arabinose transferase: arnT (IA1_11460).
- Lipid IIA => Lipid IIB. Palmitoylphosphatidylcholine + Lipid IIA <=> 2-Acyl-sn-glycero-3-phosphocholine + Lipid IIB (R12206, EC 2.3.1.251). Catalysed by lipid IVA palmitoyltransferase: pagP (IA1_03290).
- 2,3,2'3'-Tetrakis(3-hydroxytetradecanoyl)-D-glucosaminyl-1,6-beta-D-glucosamine 1,4'-bisphosphate => Lipid IVB. Palmitoylphosphatidylcholine + 2,3,2'3'-Tetrakis(3-hydroxytetradecanoyl)-D-glucosaminyl-1,6-beta-D-glucosamine 1,4'-bisphosphate <=> 2-Acyl-sn-glycero-3-phosphocholine + Lipid IVB (R12187, EC 2.3.1.251). Catalysed by lipid IVA palmitoyltransferase: pagP.
- Lipid IVB => Deacyl-lipid IVB. Lipid IVB + H2O <=> Deacyl-lipid IVB + (R)-3-Hydroxymyristic acid (R12198, EC 3.1.1.-). Catalysed by lipid A 3-O-deacylase: IA1_11185.
- Undecaprenyl phosphate alpha-L-Ara4N + Lipid IVB => Lipid IIB. Undecaprenyl phosphate alpha-L-Ara4N + Lipid IVB <=> Lipid IIB + di-trans,poly-cis-Undecaprenyl phosphate (R12207, EC 2.4.2.43). Catalysed by 4-amino-4-deoxy-L-arabinose transferase: arnT.
- 2,3,2'3'-Tetrakis(3-hydroxytetradecanoyl)-D-glucosaminyl-1,6-beta-D-glucosamine 1,4'-bisphosphate => Deacyl-lipid IVA. 2,3,2'3'-Tetrakis(3-hydroxytetradecanoyl)-D-glucosaminyl-1,6-beta-D-glucosamine 1,4'-bisphosphate + H2O <=> Deacyl-lipid IVA + (R)-3-Hydroxymyristic acid (R12199, EC 3.1.1.-). Catalysed by lipid A 3-O-deacylase: IA1_11185.
- Deacyl-lipid IVA => Deacyl-lipid IVB. Palmitoylphosphatidylcholine + Deacyl-lipid IVA <=> 2-Acyl-sn-glycero-3-phosphocholine + Deacyl-lipid IVB (R12200, EC 2.3.1.251). Catalysed by lipid IVA palmitoyltransferase: pagP.
- KDO2-lipid IVA => (9Z)-Hexadec-9-enoyl-KDO2-lipid IV(A). Hexadecenoyl-[acyl-carrier protein] + KDO2-lipid IVA <=> (9Z)-Hexadec-9-enoyl-KDO2-lipid IV(A) + Acyl-carrier protein (R10906, EC 2.3.1.242). Catalysed by KDO2-lipid IV(A) palmitoleoyltransferase: IA1_11985.
- (9Z)-Hexadec-9-enoyl-KDO2-lipid IV(A) => Palmitoleoyl-myristoyl-KDO2-lipid A. Tetradecanoyl-[acp] + (9Z)-Hexadec-9-enoyl-KDO2-lipid IV(A) <=> Palmitoleoyl-myristoyl-KDO2-lipid A + Acyl-carrier protein (R12197, EC 2.3.1.243). Catalysed by lauroyl-Kdo2-lipid IVA myristoyltransferase: IA1_09395.
- Undecaprenyl phosphate alpha-L-Ara4N + KDO2-lipid A => alpha-Kdo-(2->4)-alpha-Kdo-(2->6)-[4-P-L-Ara4N]-lipid A. KDO2-lipid A + Undecaprenyl phosphate alpha-L-Ara4N <=> alpha-Kdo-(2->4)-alpha-Kdo-(2->6)-[4-P-L-Ara4N]-lipid A + di-trans,poly-cis-Undecaprenyl phosphate (R09781, EC 2.4.2.43). Catalysed by 4-amino-4-deoxy-L-arabinose transferase: arnT.
- KDO2-lipid A => KDO2-lipid A 1-diphosphate. di-trans,poly-cis-Undecaprenyl diphosphate + KDO2-lipid A <=> di-trans,poly-cis-Undecaprenyl phosphate + KDO2-lipid A 1-diphosphate (R11186, EC 2.7.4.29). Catalysed by Kdo2-lipid A phosphotransferase: IA1_11070.
- KDO2-lipid A => PEtN-KDO2-lipid A. Phosphatidylethanolamine + KDO2-lipid A <=> 1,2-Diacyl-sn-glycerol + PEtN-KDO2-lipid A (R11204, EC 2.7.8.42). Catalysed by KDO II ethanolaminephosphotransferase: IA1_17640.
- KDO2-lipid A => KDO2-lipid A 1-(2-aminoethyl diphosphate). Phosphatidylethanolamine + KDO2-lipid A <=> Diacylglycerol + KDO2-lipid A 1-(2-aminoethyl diphosphate) (R11555, EC 2.7.8.43). Catalysed by lipid A ethanolaminephosphotransferase: IA1_20915.
- KDO2-lipid A 1-(2-aminoethyl diphosphate) => KDO2-lipid A 1,4'-bis(2-aminoethyl diphosphate). Phosphatidylethanolamine + KDO2-lipid A 1-(2-aminoethyl diphosphate) <=> Diacylglycerol + KDO2-lipid A 1,4'-bis(2-aminoethyl diphosphate) (R11557, EC 2.7.8.43). Catalysed by lipid A ethanolaminephosphotransferase: IA1_20915.
- KDO2-lipid A => 3'-O-Deacylated KDO2-lipid A. KDO2-lipid A + H2O <=> 3'-O-Deacylated KDO2-lipid A + (R)-3-(Tetradecanoyloxy)tetradecanoic acid (R12196, EC 3.1.1.-). Catalysed by lipid A 3-O-deacylase: IA1_06555.
- KDO2-lipid A => (S)-2-Hydroxymyristate-modified lipid A. KDO2-lipid A + 2-Oxoglutarate + Oxygen <=> (S)-2-Hydroxymyristate-modified lipid A + Succinate + CO2 (R12210, EC 1.14.11.-). Catalysed by beta-hydroxylase: IA1_20875.
- KDO2-lipid A => C16-KDO2-lipid A. Palmitoylphosphatidylcholine + KDO2-lipid A <=> 2-Acyl-sn-glycero-3-phosphocholine + C16-KDO2-lipid A (R12211, EC 2.3.1.251). Catalysed by lipid IVA palmitoyltransferase: pagP.
- D-Arabinose 5-phosphate => 3-Deoxy-D-manno-octulosonate 8-phosphate. 3-Deoxy-D-manno-octulosonate 8-phosphate + Orthophosphate <=> Phosphoenolpyruvate + D-Arabinose 5-phosphate + H2O (R03254, EC 2.5.1.55). Catalysed by 2-dehydro-3-deoxyphosphooctonate aldolase (KDO 8-P synthase): IA1_08795.
- 3-Deoxy-D-manno-octulosonate 8-phosphate => 3-Deoxy-D-manno-octulosonate. 3-Deoxy-D-manno-octulosonate 8-phosphate + H2O <=> 3-Deoxy-D-manno-octulosonate + Orthophosphate (R03350, EC 3.1.3.45). Catalysed by 3-deoxy-D-manno-octulosonate 8-phosphate phosphatase (KDO 8-P phosphatase): IA1_16055.
- 3-Deoxy-D-manno-octulosonate => CMP-3-deoxy-D-manno-octulosonate. CTP + 3-Deoxy-D-manno-octulosonate <=> Diphosphate + CMP-3-deoxy-D-manno-octulosonate (R03351, EC 2.7.7.38). Catalysed by 3-deoxy-manno-octulosonate cytidylyltransferase (CMP-KDO synthetase): IA1_04810.
- Sedoheptulose 7-phosphate <=> D-glycero-beta-D-manno-Heptose 7-phosphate (R05645, EC 5.3.1.28). Catalysed by D-sedoheptulose 7-phosphate isomerase: gmhA (IA1_01690).
- D-glycero-beta-D-manno-Heptose 7-phosphate => D-glycero-beta-D-manno-Heptose 1,7-bisphosphate. ATP + D-glycero-beta-D-manno-Heptose 7-phosphate <=> ADP + D-glycero-beta-D-manno-Heptose 1,7-bisphosphate (R05646, EC 2.7.1.167). Catalysed by D-beta-D-heptose 7-phosphate kinase / D-beta-D-heptose 1-phosphate adenosyltransferase: IA1_15470.
- D-glycero-beta-D-manno-Heptose 1,7-bisphosphate => D-glycero-beta-D-manno-Heptose 1-phosphate. D-glycero-beta-D-manno-Heptose 1,7-bisphosphate + H2O <=> D-glycero-beta-D-manno-Heptose 1-phosphate + Orthophosphate (R05647, EC 3.1.3.82). Catalysed by D-glycero-D-manno-heptose 1,7-bisphosphate phosphatase: IA1_01330.
- D-glycero-beta-D-manno-Heptose 1-phosphate => ADP-D-glycero-beta-D-manno-heptose. ATP + D-glycero-beta-D-manno-Heptose 1-phosphate <=> Diphosphate + ADP-D-glycero-beta-D-manno-heptose (R05644, EC 2.7.7.70). Catalysed by D-beta-D-heptose 7-phosphate kinase / D-beta-D-heptose 1-phosphate adenosyltransferase: IA1_15470.
- ADP-D-glycero-beta-D-manno-heptose <=> ADP-L-glycero-beta-D-manno-heptose (R05176, EC 5.1.3.20). Catalysed by ADP-L-glycero-D-manno-heptose 6-epimerase: rfaD (IA1_18035).
- Sedoheptulose 7-phosphate <=> D-glycero-alpha-D-manno-Heptose 7-phosphate (R09769, EC 5.3.1.28). Catalysed by D-sedoheptulose 7-phosphate isomerase: gmhA.
- D-glycero-alpha-D-manno-Heptose 1,7-bisphosphate => D-glycero-alpha-D-manno-Heptose 1-phosphate. D-glycero-alpha-D-manno-Heptose 1,7-bisphosphate + H2O <=> D-glycero-alpha-D-manno-Heptose 1-phosphate + Orthophosphate (R09771, EC 3.1.3.83). Catalysed by D-glycero-D-manno-heptose 1,7-bisphosphate phosphatase: IA1_01330.
- Octadecanoyl-[acyl-carrier protein] + H. pylori KDO2-lipid IVA <=> Stearoyl-KDO2-lipid IVA + Acyl-carrier protein (R12193, EC 2.3.1.-). Catalysed by Kdo2-lipid IVA lauroyltransferase/acyltransferase: IA1_05690.
- D-Arabinose 5-phosphate <=> D-Ribulose 5-phosphate (R01530, EC 5.3.1.13). Catalysed by arabinose-5-phosphate isomerase: IA1_16050.
- 3-Deoxy-D-manno-octulosonyl-lipid IV(A) + CMP-3-deoxy-D-manno-octulosonate <=> Di[3-deoxy-D-manno-octulosonyl]-lipid IV(A) + CMP (R06285, EC 2.4.99.13). Catalysed by 3-deoxy-D-manno-octulosonic-acid transferase: IA1_18105.

[Other genes on the map]
- IA1_18045: ADP-heptose:LPS heptosyl transferase [K02841; EC 2.4.99.23]
- IA1_18040: ADP-heptose:LPS heptosyl transferase [K02843; EC 2.4.99.24]
- IA1_18090: lipopolysaccharide core heptose(I) kinase RfaP [K02848; EC 2.7.1.235]
- IA1_20040: membrane protein [K19353; EC 2.7.8.-]
- IA1_18100: lipopolysaccharide core heptosyltransferase RfaQ [K02849; EC 2.4.99.25]
- IA1_18020: glycosyl transferase [K19354; EC 2.4.1.-]
- IA1_18065: hypothetical protein [K02850; EC 2.7.1.-]
- IA1_18060: lipopolysaccharide core biosynthesis protein [K12981; EC 2.4.99.-]
- IA1_18095: glucosyltransferase [K02844; EC 2.4.1.-]
- IA1_18080: UDP-D-galactose:(glucosyl)lipopolysaccharide-1,6-D-galactosyltransferase [K02840; EC 2.4.1.-]
- IA1_18055: lipopolysaccharide 1,2-N-acetylglucosaminetransferase [K03280; EC 2.4.1.56]
- IA1_18075: lipopolysaccharide 1,3-galactosyltransferase [K03278; EC 2.4.1.44]
- IA1_18070: lipopolysaccharide 1,2-glucosyltransferase [K03279; EC 2.4.1.58]
- IA1_18050: ligase [K02847; EC 2.4.99.26]

[Modules complete in this genome]
- KDO2-lipid A biosynthesis, Raetz pathway, LpxL-LpxM type (M00060)
